Path2Models BMID000000142132: Chlorocyclohexane and chlorobenzene degradation
Organism: Escherichia coli O78:H11 (strain H10407 / ETEC)
8 reactions and 3 genes.
The model assigns no subsystems; reactions are grouped by the KEGG pathway of their KEGG reaction, so a group may be only a fragment of its pathway. Arrows are two-way because the pipeline did not curate directions.

1. 4-carboxymethylenebut-2-en-4-olide lactonohydrolase (MNXR60298_i), EC 3.1.1.45
   H2O + trans-dienelactone ⇌ H(+) + maleylacetate  (intracellular)
   Genes: ETEC_4107

2. 4-Carboxymethylenebut-2-en-4-olide lactonohydrolase (MNXR10798_i), EC 3.1.1.45
   H2O + 4-carboxylatomethylenebut-2-en-4-olide ⇌ H(+) + maleylacetate  (intracellular)
   Genes: ETEC_4107

3. 4-carboxymethylenebut-2-en-4-olide lactonohydrolase (MNXR60296_i), EC 3.1.1.45
   H2O + 2,5-dichloro-trans-dienelactone ⇌ H(+) + 2,5-dichloro-4-oxohex-2-enedioate(2-)  (intracellular)
   Genes: ETEC_4107

4. R05511 (MNXR16163_i), EC 3.1.1.45
   H2O + cis-2-chloro-4-carboxylatomethylenebut-2-en-1,4-olide ⇌ H(+) + 2-chloromaleylacetate  (intracellular)
   Genes: ETEC_4107

5. Protoanemonin lactonohydrolase (MNXR41907_i), EC 3.1.1.45
   H2O + protoanemonin ⇌ H(+) + cis-Acetylacrylate  (intracellular)
   Genes: ETEC_4107

6. 2,3,5-trichlorodienelactone lactonohydrolase (MNXR61046_i), EC 3.1.1.45
   H2O + 2,3,5-Trichlorodienelactone ⇌ H(+) + 2,3,5-trichloromaleylacetic acid  (intracellular)
   Genes: ETEC_4107

7. benzene,NADH:oxygene 1,2-oxidoreductase (MNXR7517_i), EC 1.14.12.3
   H(+) + NADH(2-) + benzene + dioxygen ⇌ cis-1,2-dihydrobenzene-1,2-diol + NAD(+)  (intracellular)
   Genes: ETEC_2697 or ETEC_2699

8. R05446 (MNXR16113_i), EC 1.14.13.-
   H2O + Cl(-) + 5-chlorohydroxyquinol + 2 NAD(+) ⇌ H(+) + 2 NADH(2-) + 2,5-dichloro-p-quinol + dioxygen  (intracellular)
   Genes: ETEC_2699